Membrane Lipid Metabolism in Bacillus subtilis subsp. subtilis str. 168
Subsystem of ah1.chip5.200301_constrained (YahyaFarooqi/AntiGEM), a genome-scale metabolic model of Bacillus subtilis subsp. subtilis str. 168. It holds 17 reactions and 10 genes.
The model file names no subsystems; reactions are grouped by the subsystem or pathway that their identifiers have in BiGG, VMH, KEGG or MetaCyc, so a group may be only a fragment of its pathway.

1. Acetyl-CoA C-acyltransferase (butanoyl-CoA) (r) (ACACT2r), EC 2.3.1.9, 2.3.1.16
   Acetyl-CoA + Butanoyl-CoA → 3-Oxohexanoyl-CoA + Coenzyme A  (cytosol)
   Genes: fadA [BSU32830]

2. 3-hydroxyacyl-CoA dehydrogenase (3-oxohexanoyl-CoA) (HACD2), EC 1.1.1.35, 1.1.1.211
   3-Oxohexanoyl-CoA + H+ + Nicotinamide adenine dinucleotide - reduced → (S)-3-Hydroxyhexanoyl-CoA + Nicotinamide adenine dinucleotide  (cytosol)
   Genes: fadN [BSU32840]

3. 3-hydroxyacyl-CoA dehydratase (3-hydroxyhexanoyl-CoA) (ECOAH2), EC 4.2.1.17, 4.2.1.74
   (S)-3-Hydroxyhexanoyl-CoA → H2O + Trans-Hex-2-enoyl-CoA  (cytosol)
   Genes: fadB [BSU28540] or ldeF [BSU18220]

4. Acetyl-CoA C-acyltransferase (hexanoyl-CoA) (r) (ACACT3r), EC 2.3.1.9
   Acetyl-CoA + Hexanoyl-CoA (n-C6:0CoA) → 3-Oxooctanoyl-CoA + Coenzyme A  (cytosol)
   Genes: fadA [BSU32830]

5. 3-hydroxyacyl-CoA dehydrogenase (3-oxooctanoyl-CoA) (HACD3), EC 1.1.1.35, 1.1.1.211
   3-Oxooctanoyl-CoA + H+ + Nicotinamide adenine dinucleotide - reduced → (S)-3-Hydroxyoctanoyl-CoA + Nicotinamide adenine dinucleotide  (cytosol)
   Genes: fadN [BSU32840]

6. 3-hydroxyacyl-CoA dehydratase (3-hydroxyoctanoyl-CoA) (ECOAH3), EC 4.2.1.17, 4.2.1.74
   (S)-3-Hydroxyoctanoyl-CoA → H2O + Trans-Oct-2-enoyl-CoA  (cytosol)
   Genes: ldeF [BSU18220] or fadB [BSU28540]

7. Acetyl-CoA C-acyltransferase (octanoyl-CoA) (r) (ACACT4r), EC 2.3.1.9, 2.3.1.16
   Acetyl-CoA + Octanoyl-CoA (n-C8:0CoA) → 3-Oxodecanoyl-CoA + Coenzyme A  (cytosol)
   Genes: fadA [BSU32830]

8. 3-hydroxyacyl-CoA dehydrogenase (3-oxodecanoyl-CoA) (HACD4), EC 1.1.1.35, 1.1.1.211
   3-Oxodecanoyl-CoA + H+ + Nicotinamide adenine dinucleotide - reduced → (S)-3-Hydroxydecanoyl-CoA + Nicotinamide adenine dinucleotide  (cytosol)
   Genes: fadN [BSU32840]

9. 3-hydroxyacyl-CoA dehydratase (3-hydroxydecanoyl-CoA) (ECOAH4), EC 4.2.1.17, 4.2.1.74
   (S)-3-Hydroxydecanoyl-CoA → Trans-Dec-2-enoyl-CoA + H2O  (cytosol)
   Genes: ldeF [BSU18220] or fadB [BSU28540]

10. Acetyl-CoA C-acyltransferase (tetradecanoyl-CoA) (r) (ACACT7r), EC 2.3.1.9, 2.3.1.16, 2.3.1.155
   Acetyl-CoA + Tetradecanoyl-CoA (n-C14:0CoA) → 3-Oxohexadecanoyl-CoA + Coenzyme A  (cytosol)
   Genes: fadA [BSU32830]

11. 3-hydroxyacyl-CoA dehydrogenase (3-oxohexadecanoyl-CoA) (HACD7), EC 1.1.1.35, 1.1.1.211
   3-Oxohexadecanoyl-CoA + H+ + Nicotinamide adenine dinucleotide - reduced → (S)-3-Hydroxyhexadecanoyl-CoA + Nicotinamide adenine dinucleotide  (cytosol)
   Genes: fadN [BSU32840]

12. 3-hydroxyacyl-CoA dehydratase (3-hydroxyhexadecanoyl-CoA) (ECOAH7), EC 4.2.1.17, 4.2.1.74
   (S)-3-Hydroxyhexadecanoyl-CoA → H2O + Trans-Hexadec-2-enoyl-CoA  (cytosol)
   Genes: ldeF [BSU18220] or fadB [BSU28540]

13. Acetyl-CoA C-acetyltransferase (ACACT1r), EC 2.3.1.9
   2 Acetyl-CoA → Acetoacetyl-CoA + Coenzyme A  (cytosol)
   Genes: mmgA [BSU24170]

14. Acetyl-CoA carboxylase (ACCOAC), EC 6.4.1.2
   Acetyl-CoA + ATP + Bicarbonate → ADP + H+ + Malonyl CoA + Phosphate  (cytosol)
   Genes: accA [BSU29200] and accD [BSU29210] and accB [BSU24350] and accC [BSU24340] and birA [BSU22440]

15. 3-hydroxyacyl-CoA dehydrogenase (3-oxododecanoyl-CoA) (HACD5), EC 1.1.1.35, 1.1.1.211
   3-Oxododecanoyl-CoA + H+ + Nicotinamide adenine dinucleotide - reduced → (S)-3-Hydroxydodecanoyl-CoA + Nicotinamide adenine dinucleotide  (cytosol)
   Genes: fadN [BSU32840]

16. 3-hydroxyacyl-CoA dehydrogenase (3-oxotetradecanoyl-CoA) (HACD6), EC 1.1.1.35, 1.1.1.211
   3-Oxotetradecanoyl-CoA + H+ + Nicotinamide adenine dinucleotide - reduced → (S)-3-Hydroxytetradecanoyl-CoA + Nicotinamide adenine dinucleotide  (cytosol)
   Genes: fadN [BSU32840]

17. 3-hydroxyacyl-CoA dehydratase (3-hydroxytetradecanoyl-CoA) (ECOAH6), EC 4.2.1.17, 4.2.1.74
   (S)-3-Hydroxytetradecanoyl-CoA → H2O + Trans-Tetradec-2-enoyl-CoA  (cytosol)
   Genes: ldeF [BSU18220] or fadB [BSU28540]